Cardiolipin Biosynthesis CL(a-13:0/i-12:0/i-12:0/a-21:0)[rac] (SMP0430646)

Organism: Mus musculus
Category: Metabolite Pathway / Metabolic

Description
Cardiolipin (CL) is an important component of the inner mitochondrial membrane where it constitutes about 20% of the total lipid composition. It is essential for the optimal function of numerous enzymes that are involved in mitochondrial energy metabolism (Wikipedia). Cardiolipin biosynthesis occurs mainly in the mitochondria, but there also exists an alternative synthesis route for CDP-diacylglycerol that takes place in the endoplasmic reticulum. This second route may supplement this pathway. All membrane-localized enzymes are coloured dark green in the image. First, dihydroxyacetone phosphate (or glycerone phosphate) from glycolysis is used by the cytosolic enzyme glycerol-3-phosphate dehydrogenase [NAD(+)] to synthesize sn-glycerol 3-phosphate. Second, the mitochondrial outer membrane enzyme glycerol-3-phosphate acyltransferase esterifies an acyl-group to the sn-1 position of sn-glycerol 3-phosphate to form 1-acyl-sn-glycerol 3-phosphate (lysophosphatidic acid or LPA). Third, the enzyme 1-acyl-sn-glycerol-3-phosphate acyltransferase converts LPA into phosphatidic acid (PA or 1,2-diacyl-sn-glycerol 3-phosphate) by esterifying an acyl-group to the sn-2 position of the glycerol backbone. PA is then transferred to the inner mitochondrial membrane to continue cardiolipin synthesis. Fourth, magnesium-dependent phosphatidate cytidylyltransferase catalyzes the conversion of PA into CDP-diacylglycerol. Fifth, CDP-diacylglycerol--glycerol-3-phosphate 3-phosphatidyltransferase synthesizes phosphatidylglycerophosphate (PGP). Sixth, phosphatidylglycerophosphatase and protein-tyrosine phosphatase dephosphorylates PGP to form phosphatidylglycerol (PG). Last, cardiolipin synthase catalyzes the synthesis of cardiolipin by transferring a phosphatidyl group from a second CDP-diacylglycerol to PG. It requires a divalent metal cation cofactor.

References
PMID 3027100, PMID 3755721, PMID 3015943, PMID 1721057, PMID 16682971, PMID 16141072